One subsystem of Gut microbiome atlas model msp_1404, a genome-scale metabolic model of Prevotella bivia (metagenomic species pangenome msp_1404): 3 reactions.
The model file names no subsystems; reactions are grouped by the subsystem or pathway that their identifiers have in BiGG, VMH, KEGG or MetaCyc, so a group may be only a fragment of its pathway.

1. ATP:D-fructose-6-phosphate 1-phosphotransferase, EC 2.7.1.11
   ATP + D-fructose-6-phosphate → ADP + D-fructose-1,6-bisphosphate  (cytosol)

2. D-Fructose-1,6-bisphosphate 1-phosphohydrolase, EC 3.1.3.11
   H2O + D-fructose-1,6-bisphosphate → Phosphate + H+ + D-fructose-6-phosphate  (cytosol)

3. D-Fructose-1,6-bisphosphate D-glyceraldehyde-3-phosphate-lyase, EC 4.1.2.13
   D-fructose-1,6-bisphosphate ⇌ Glycerone-phosphate + Glyceraldehyde3-phosphate  (cytosol)

Subsystem: Methane metabolism